GCF_000154205.1_ASM15420v1_genomic (zimmmermann-kogadeeva-group/GEMsembler): ethanol degradation I
Organism: an organism or community that the file does not name
3 reactions and 1 gene.

- NAD + CoA + Acetaldehyde ⇌ H+ + NADH + Acetyl-CoA in the cytosol. acetaldehyde:NAD+ oxidoreductase (CoA-acetylating) (EC 1.2.1.10), no gene assigned.
- NAD + CoA + Butanal ⇌ H+ + NADH + Butyryl-CoA in the cytosol. butanal:NAD+ oxidoreductase (CoA-acylating) (EC 1.2.1.10), no gene assigned.
- H+ + NADH + Propanal ⇌ NAD + Optal in the cytosol. Propane-1,3-diol:NAD+ 1-oxidoreductase (EC 1.1.1.202), encoded by NZ_DS362234.1_69681_68536.